A KEGG organism pathway
Organism: Pseudanabaena sp. ABRG5-3 (Prokaryotes > Bacteria > Cyanobacteriota > Pseudanabaena) (part 3 of 6)
Genes are placed on KEGG's reference pathway by orthology. The organism may not use every step.

## Reaction sequence 41
(3) L-Glutamate 5-semialdehyde <=> L-Glutamate. L-Glutamate 5-semialdehyde + NADP+ + H2O <=> L-Glutamate + NADPH + H+ (R13148, EC 1.2.1.88). Catalysed by RHH-type transcriptional regulator, proline utilization regulon repressor / proline dehydrogenase / delta 1-pyrroline-5-carboxylate dehydrogenase: ABRG53_0618.

## Reaction sequence 42
(1) GDP-mannose <=> GDP-4-dehydro-6-deoxy-D-mannose. GDP-mannose <=> GDP-4-dehydro-6-deoxy-D-mannose + H2O (R00888, EC 4.2.1.47). Catalysed by GDPmannose 4,6-dehydratase: ABRG53_0549, ABRG53_0555, ABRG53_0810.
(2) GDP-4-dehydro-6-deoxy-D-mannose <=> GDP-L-fucose. GDP-L-fucose + NADP+ <=> GDP-4-dehydro-6-deoxy-D-mannose + NADPH + H+ (R05692, EC 1.1.1.271). Catalysed by GDP-L-fucose synthase: ABRG53_0809.

## Reaction sequence 43 (genes listed for only part of it)
(1) Uroporphyrinogen III <=> Precorrin 2. 2 S-Adenosyl-L-methionine + Uroporphyrinogen III <=> 2 S-Adenosyl-L-homocysteine + Precorrin 2 (R03194, EC 2.1.1.107). Catalysed by uroporphyrin-III C-methyltransferase: cysG (ABRG53_2903); uroporphyrinogen III methyltransferase / synthase: hemD.
(2) Precorrin 2 <=> Sirohydrochlorin. Reaction R03947. No gene is listed for this step.
(3) Sirohydrochlorin <=> Cobalt-sirohydrochlorin. Sirohydrochlorin + Cobalt ion <=> Cobalt-sirohydrochlorin + 2 H+ (R05807, EC 4.99.1.3). Catalysed by sirohydrochlorin cobaltochelatase: cbiX (ABRG53_1062).
(4) Cobalt-sirohydrochlorin <=> Cobalt-factor III. Cobalt-sirohydrochlorin + S-Adenosyl-L-methionine <=> Cobalt-factor III + S-Adenosyl-L-homocysteine (R05808, EC 2.1.1.151). Catalysed by precorrin-2/cobalt-factor-2 C20-methyltransferase: ABRG53_1412.
(5) Cobalt-factor III <=> Cobalt-precorrin 4. S-Adenosyl-L-methionine + Cobalt-factor III + Reduced acceptor <=> S-Adenosyl-L-homocysteine + Cobalt-precorrin 4 + Acceptor (R11580, EC 2.1.1.272). Catalysed by cobalt-precorrin 5A hydrolase / cobalt-factor III methyltransferase / precorrin-3B C17-methyltransferase: ABRG53_2820.
(6) Cobalt-precorrin 4 <=> Cobalt-precorrin 5A. Cobalt-precorrin 4 + S-Adenosyl-L-methionine <=> Cobalt-precorrin 5A + S-Adenosyl-L-homocysteine (R05810, EC 2.1.1.271). Catalysed by precorrin-4/cobalt-precorrin-4 C11-methyltransferase: cobM (ABRG53_3541).
(7) Cobalt-precorrin 5A <=> Cobalt-precorrin 5B. Cobalt-precorrin 5A + H2O <=> Cobalt-precorrin 5B + Acetaldehyde (R07772, EC 3.7.1.12). Catalysed by cobalt-precorrin 5A hydrolase / cobalt-factor III methyltransferase / precorrin-3B C17-methyltransferase: ABRG53_2820.
(8) Cobalt-precorrin 5B <=> Cobalt-precorrin 6. Cobalt-precorrin 5B + S-Adenosyl-L-methionine <=> Cobalt-precorrin 6 + S-Adenosyl-L-homocysteine (R07773, EC 2.1.1.195). Catalysed by cobalt-precorrin-5B (C1)-methyltransferase: cbiD (ABRG53_3542).
(9) Cobalt-precorrin 6 <=> Cobalt-dihydro-precorrin 6. Cobalt-precorrin 6 + NADH + H+ <=> Cobalt-dihydro-precorrin 6 + NAD+ (R05812, EC 1.3.1.106). Catalysed by precorrin-6A/cobalt-precorrin-6A reductase: cbiJ (ABRG53_1419).
(10) Cobalt-dihydro-precorrin 6 <=> Cobalt-precorrin 7. Cobalt-dihydro-precorrin 6 + S-Adenosyl-L-methionine <=> Cobalt-precorrin 7 + S-Adenosyl-L-homocysteine + CO2 (R07774, EC 2.1.1.196). Catalysed by precorrin-6B C5,15-methyltransferase / cobalt-precorrin-6B C5,C15-methyltransferase: cobL (ABRG53_1418); cobalt-precorrin-6B (C15)-methyltransferase: ABRG53_0926.
(11) Cobalt-precorrin 7 <=> Cobalt-precorrin 8. Cobalt-precorrin 7 + S-Adenosyl-L-methionine <=> Cobalt-precorrin 8 + S-Adenosyl-L-homocysteine (R07775, EC 2.1.1.289). Catalysed by precorrin-6B C5,15-methyltransferase / cobalt-precorrin-6B C5,C15-methyltransferase: cobL.
(12) Cobalt-precorrin 8 <=> Cobyrinate (R05814, EC 5.4.99.60). Catalysed by precorrin-8X/cobalt-precorrin-8 methylmutase: cobH (ABRG53_1413), cobH (ABRG53_2807), ABRG53_b020.
(13) Cobyrinate <=> Cob(II)yrinate a,c diamide. Cobyrinate + 2 L-Glutamine + 2 ATP + 2 H2O <=> Cob(II)yrinate a,c diamide + 2 L-Glutamate + 2 ADP + 2 Orthophosphate (R05815, EC 6.3.5.11). Catalysed by cobyrinic acid a,c-diamide synthase: cobB (ABRG53_3095).

## Reaction sequence 44 (genes listed for only part of it)
(1) Acetyl-CoA + Oxaloacetate <=> Citrate. Reaction R00351 (gltA), as in step 1 of reaction sequence 12.
(2) Citrate <=> Isocitrate. Reaction R01325 (acnB), as in step 2 of reaction sequence 12. Then: Reaction R01900 (acnB), as in step 2 of reaction sequence 12. Alternatively: Reaction R01324 (acnB), as in step 2 of reaction sequence 12.
(3) Isocitrate <=> 2-Oxoglutarate. Reaction R01899 (ABRG53_f053), as in step 3 of reaction sequence 12. Then: Reaction R00268 (ABRG53_f053), as in step 3 of reaction sequence 12. Alternatively: Reaction R00267 (ABRG53_f053), as in step 3 of reaction sequence 12.
(4) 2-Oxoglutarate + Enzyme N6-(lipoyl)lysine => [Dihydrolipoyllysine-residue succinyltransferase] S-succinyldihydrolipoyllysine. Reaction R00621 then R03316 or R01700. No gene is listed for this step.
(5) [Dihydrolipoyllysine-residue succinyltransferase] S-succinyldihydrolipoyllysine => Succinyl-CoA + Enzyme N6-(dihydrolipoyl)lysine. Reaction R02570. No gene is listed for this step.
(6) Enzyme N6-(dihydrolipoyl)lysine <=> Enzyme N6-(lipoyl)lysine. Enzyme N6-(dihydrolipoyl)lysine + NAD+ <=> Enzyme N6-(lipoyl)lysine + NADH + H+ (R07618, EC 1.8.1.4). Catalysed by dihydrolipoyl dehydrogenase: ABRG53_2687.
(7) Succinyl-CoA <=> Succinate. Reaction R00405 or R00432 or R00727 or R10343. No gene is listed for this step.
(8) Succinate <=> Fumarate. Quinone + Succinate <=> Hydroquinone + Fumarate (R02164, EC 1.3.5.1). Catalysed by succinate dehydrogenase flavoprotein subunit: sdhA (ABRG53_3117); succinate dehydrogenase iron-sulfur subunit: sdhB (ABRG53_1403); succinate dehydrogenase cytochrome b subunit: ABRG53_1654.
(9) Fumarate <=> (S)-Malate. Reaction R01082. No gene is listed for this step.
(10) (S)-Malate <=> Oxaloacetate. Reaction R00342 (mdh), as in step 2 of reaction sequence 40.

## Reaction sequence 45 (genes listed for only part of it)
(1) 5-Phospho-alpha-D-ribose 1-diphosphate <=> 1-(5-Phospho-D-ribosyl)-ATP. 1-(5-Phospho-D-ribosyl)-ATP + Diphosphate <=> ATP + 5-Phospho-alpha-D-ribose 1-diphosphate (R01071, EC 2.4.2.17). Catalysed by ATP phosphoribosyltransferase: hisG (ABRG53_4174); ATP phosphoribosyltransferase regulatory subunit: hisZ (ABRG53_2986).
(2) 1-(5-Phospho-D-ribosyl)-ATP <=> Phosphoribosyl-AMP. 1-(5-Phospho-D-ribosyl)-ATP + H2O <=> Phosphoribosyl-AMP + Diphosphate (R04035, EC 3.6.1.31). Catalysed by phosphoribosyl-ATP pyrophosphohydrolase: hisE (ABRG53_3272).
(3) Phosphoribosyl-AMP <=> 5-(5-Phospho-D-ribosylaminoformimino)-1-(5-phosphoribosyl)-imidazole-4-carboxamide. Phosphoribosyl-AMP + H2O <=> 5-(5-Phospho-D-ribosylaminoformimino)-1-(5-phosphoribosyl)-imidazole-4-carboxamide (R04037, EC 3.5.4.19). Catalysed by phosphoribosyl-AMP cyclohydrolase: hisI (ABRG53_0047), hisI (ABRG53_1494).
(4) 5-(5-Phospho-D-ribosylaminoformimino)-1-(5-phosphoribosyl)-imidazole-4-carboxamide <=> N-(5'-Phospho-D-1'-ribulosylformimino)-5-amino-1-(5''-phospho-D-ribosyl)-4-imidazolecarboxamide (R04640, EC 5.3.1.16). Catalysed by phosphoribosylformimino-5-aminoimidazole carboxamide ribotide isomerase: hisA (ABRG53_4192).
(5) N-(5'-Phospho-D-1'-ribulosylformimino)-5-amino-1-(5''-phospho-D-ribosyl)-4-imidazolecarboxamide <=> D-erythro-1-(Imidazol-4-yl)glycerol 3-phosphate. N-(5'-Phospho-D-1'-ribulosylformimino)-5-amino-1-(5''-phospho-D-ribosyl)-4-imidazolecarboxamide + L-Glutamine <=> D-erythro-1-(Imidazol-4-yl)glycerol 3-phosphate + 1-(5'-Phosphoribosyl)-5-amino-4-imidazolecarboxamide + L-Glutamate (R04558, EC 4.3.2.10). Catalysed by imidazole glycerol-phosphate synthase subunit HisF: hisF (ABRG53_1032); imidazole glycerol-phosphate synthase subunit HisH: hisH (ABRG53_0823).
(6) D-erythro-1-(Imidazol-4-yl)glycerol 3-phosphate <=> 3-(Imidazol-4-yl)-2-oxopropyl phosphate. D-erythro-1-(Imidazol-4-yl)glycerol 3-phosphate <=> 3-(Imidazol-4-yl)-2-oxopropyl phosphate + H2O (R03457, EC 4.2.1.19). Catalysed by imidazoleglycerol-phosphate dehydratase: hisB (ABRG53_1763).
(7) 3-(Imidazol-4-yl)-2-oxopropyl phosphate <=> L-Histidinol phosphate. L-Histidinol phosphate + 2-Oxoglutarate <=> 3-(Imidazol-4-yl)-2-oxopropyl phosphate + L-Glutamate (R03243, EC 2.6.1.9). Catalysed by histidinol-phosphate aminotransferase: hisC (ABRG53_2612).
(8) L-Histidinol phosphate <=> L-Histidinol. Reaction R03013. No gene is listed for this step.
(9) L-Histidinol <=> L-Histidinal. L-Histidinol + NAD+ <=> L-Histidinal + NADH + H+ (R03012, EC 1.1.1.23). Catalysed by histidinol dehydrogenase: hisD (ABRG53_2461).
(10) L-Histidinal <=> L-Histidine. L-Histidinal + H2O + NAD+ <=> L-Histidine + NADH + H+ (R01163, EC 1.1.1.23). Catalysed by histidinol dehydrogenase: hisD.

## Reaction sequence 46 (genes listed for only part of it)
(1) Chorismate <=> Isochorismate (R01717, EC 5.4.4.2). Catalysed by menaquinone-specific isochorismate synthase: ABRG53_4259.
(2) Isochorismate <=> 2-Succinyl-5-enolpyruvyl-6-hydroxy-3-cyclohexene-1-carboxylate. Isochorismate + 2-Oxoglutarate <=> 2-Succinyl-5-enolpyruvyl-6-hydroxy-3-cyclohexene-1-carboxylate + CO2 (R08165, EC 2.2.1.9). Catalysed by 2-succinyl-5-enolpyruvyl-6-hydroxy-3-cyclohexene-1-carboxylate synthase: menD (ABRG53_0919).
(3) 2-Succinyl-5-enolpyruvyl-6-hydroxy-3-cyclohexene-1-carboxylate <=> (1R,6R)-6-Hydroxy-2-succinylcyclohexa-2,4-diene-1-carboxylate. 2-Succinyl-5-enolpyruvyl-6-hydroxy-3-cyclohexene-1-carboxylate <=> (1R,6R)-6-Hydroxy-2-succinylcyclohexa-2,4-diene-1-carboxylate + Pyruvate (R08166, EC 4.2.99.20). Catalysed by 2-succinyl-6-hydroxy-2,4-cyclohexadiene-1-carboxylate synthase: ABRG53_3325.
(4) (1R,6R)-6-Hydroxy-2-succinylcyclohexa-2,4-diene-1-carboxylate <=> 2-Succinylbenzoate. Reaction R04031. No gene is listed for this step.
(5) 2-Succinylbenzoate <=> 2-Succinylbenzoyl-CoA. ATP + 2-Succinylbenzoate + CoA <=> AMP + Diphosphate + 2-Succinylbenzoyl-CoA (R04030, EC 6.2.1.26). Catalysed by o-succinylbenzoate---CoA ligase: ABRG53_3842.
(6) 2-Succinylbenzoyl-CoA <=> 1,4-Dihydroxy-2-naphthoyl-CoA. 2-Succinylbenzoyl-CoA <=> 1,4-Dihydroxy-2-naphthoyl-CoA + H2O (R07263, EC 4.1.3.36). Catalysed by naphthoate synthase: menB (ABRG53_1088).
(7) 1,4-Dihydroxy-2-naphthoyl-CoA <=> 1,4-Dihydroxy-2-naphthoate. 1,4-Dihydroxy-2-naphthoyl-CoA + H2O <=> 1,4-Dihydroxy-2-naphthoate + CoA (R07262, EC 3.1.2.28). Catalysed by 1,4-dihydroxy-2-naphthoyl-CoA hydrolase: ABRG53_0985.
(8) 1,4-Dihydroxy-2-naphthoate <=> 2-Carboxy-1,4-naphthoquinone. Reaction R12254. No gene is listed for this step.
(9) 2-Carboxy-1,4-naphthoquinone + Phytyl diphosphate <=> 2-Phytyl-1,4-naphthoquinone. Phytyl diphosphate + 2-Carboxy-1,4-naphthoquinone <=> 2-Phytyl-1,4-naphthoquinone + Diphosphate + CO2 (R12255, EC 2.5.1.130). Catalysed by 2-carboxy-1,4-naphthoquinone phytyltransferase: menA (ABRG53_3629).
(10) 2-Phytyl-1,4-naphthoquinone <=> Demethylphylloquinol. 2-Phytyl-1,4-naphthoquinone + NADPH + H+ <=> Demethylphylloquinol + NADP+ (R11061, EC 1.6.5.12). Catalysed by demethylphylloquinone reductase: ABRG53_2102.
(11) Demethylphylloquinol <=> Phylloquinol. Demethylphylloquinol + S-Adenosyl-L-methionine <=> Phylloquinol + S-Adenosyl-L-homocysteine (R04994, EC 2.1.1.329). Catalysed by demethylphylloquinol methyltransferase: ubiE (ABRG53_2868).

## Reaction sequence 47 (genes listed for only part of it)
(1) Uroporphyrinogen III <=> Precorrin 2. Reaction R03194 (cysG, hemD), as in step 1 of reaction sequence 43.
(2) Precorrin 2 <=> Precorrin 3A. S-Adenosyl-L-methionine + Precorrin 2 <=> S-Adenosyl-L-homocysteine + Precorrin 3A + H+ (R03948, EC 2.1.1.130). Catalysed by precorrin-2/cobalt-factor-2 C20-methyltransferase: ABRG53_1412.
(3) Precorrin 3A <=> Precorrin 3B. Reaction R05217. No gene is listed for this step.
(4) Precorrin 3B <=> Precorrin 4. S-Adenosyl-L-methionine + Precorrin 3B <=> S-Adenosyl-L-homocysteine + Precorrin 4 (R05180, EC 2.1.1.131). Catalysed by cobalt-precorrin 5A hydrolase / cobalt-factor III methyltransferase / precorrin-3B C17-methyltransferase: ABRG53_2820.
(5) Precorrin 4 <=> Precorrin 5. S-Adenosyl-L-methionine + Precorrin 4 <=> S-Adenosyl-L-homocysteine + Precorrin 5 (R05181, EC 2.1.1.133). Catalysed by precorrin-4/cobalt-precorrin-4 C11-methyltransferase: cobM.
(6) Precorrin 5 <=> Precorrin 6X. Reaction R05219. No gene is listed for this step.
(7) Precorrin 6X <=> Precorrin 6Y. Precorrin 6Y + NADP+ <=> Precorrin 6X + NADPH + H+ (R05150, EC 1.3.1.54). Catalysed by precorrin-6A/cobalt-precorrin-6A reductase: cbiJ.
(8) Precorrin 6Y <=> Precorrin 8X. 2 S-Adenosyl-L-methionine + Precorrin 6Y <=> 2 S-Adenosyl-L-homocysteine + Precorrin 8X + CO2 (R05149, EC 2.1.1.132). Catalysed by precorrin-6B C5,15-methyltransferase / cobalt-precorrin-6B C5,C15-methyltransferase: cobL.
(9) Precorrin 8X <=> Hydrogenobyrinate (R05177, EC 5.4.99.61). Catalysed by precorrin-8X/cobalt-precorrin-8 methylmutase: cobH, ABRG53_b020.
(10) Hydrogenobyrinate <=> Hydrogenobyrinate a,c diamide. Hydrogenobyrinate + 2 L-Glutamine + 2 ATP + 2 H2O <=> Hydrogenobyrinate a,c diamide + 2 Orthophosphate + 2 L-Glutamate + 2 ADP (R05224, EC 6.3.5.9). Catalysed by cobyrinic acid a,c-diamide synthase: cobB.
(11) Hydrogenobyrinate a,c diamide <=> Cob(II)yrinate a,c diamide. Hydrogenobyrinate a,c diamide + Cobalt ion + ATP + H2O <=> Cob(II)yrinate a,c diamide + Orthophosphate + ADP + H+ (R05227, EC 6.6.1.2). Catalysed by cobaltochelatase CobN: cobN (ABRG53_3099).

## Reaction sequence 48 (genes listed for only part of it)
(1) GTP <=> 2,5-Diamino-6-(5-phospho-D-ribosylamino)pyrimidin-4(3H)-one. GTP + 4 H2O <=> Formate + 2,5-Diamino-6-(5-phospho-D-ribosylamino)pyrimidin-4(3H)-one + 2 Orthophosphate (R00425, EC 3.5.4.25). Catalysed by 3,4-dihydroxy 2-butanone 4-phosphate synthase / GTP cyclohydrolase II: ribA (ABRG53_0205).
(2) 2,5-Diamino-6-(5-phospho-D-ribosylamino)pyrimidin-4(3H)-one <=> 5-Amino-6-(5'-phosphoribosylamino)uracil. 2,5-Diamino-6-(5-phospho-D-ribosylamino)pyrimidin-4(3H)-one + H2O <=> 5-Amino-6-(5'-phosphoribosylamino)uracil + Ammonia (R03459, EC 3.5.4.26). Catalysed by diaminohydroxyphosphoribosylaminopyrimidine deaminase / 5-amino-6-(5-phosphoribosylamino)uracil reductase: ribD (ABRG53_1422).
(3) 5-Amino-6-(5'-phosphoribosylamino)uracil <=> 5-Amino-6-(5'-phospho-D-ribitylamino)uracil. 5-Amino-6-(5'-phospho-D-ribitylamino)uracil + NADP+ <=> 5-Amino-6-(5'-phosphoribosylamino)uracil + NADPH + H+ (R03458, EC 1.1.1.193). Catalysed by diaminohydroxyphosphoribosylaminopyrimidine deaminase / 5-amino-6-(5-phosphoribosylamino)uracil reductase: ribD.
(4) 5-Amino-6-(5'-phospho-D-ribitylamino)uracil <=> 5-Amino-6-(1-D-ribitylamino)uracil. Reaction R07280. No gene is listed for this step.
(5) New starting compound: D-Ribulose 5-phosphate <=> L-3,4-Dihydroxybutan-2-one 4-phosphate. D-Ribulose 5-phosphate <=> L-3,4-Dihydroxybutan-2-one 4-phosphate + Formate (R07281, EC 4.1.99.12). Catalysed by 3,4-dihydroxy 2-butanone 4-phosphate synthase / GTP cyclohydrolase II: ribA.
(6) 5-Amino-6-(1-D-ribitylamino)uracil + L-3,4-Dihydroxybutan-2-one 4-phosphate <=> 6,7-Dimethyl-8-(D-ribityl)lumazine. 5-Amino-6-(1-D-ribitylamino)uracil + L-3,4-Dihydroxybutan-2-one 4-phosphate <=> 6,7-Dimethyl-8-(D-ribityl)lumazine + 2 H2O + Orthophosphate (R04457, EC 2.5.1.78). Catalysed by 6,7-dimethyl-8-ribityllumazine synthase: ribH (ABRG53_2917).
(7) 6,7-Dimethyl-8-(D-ribityl)lumazine <=> Riboflavin. 2 6,7-Dimethyl-8-(D-ribityl)lumazine <=> Riboflavin + 5-Amino-6-(1-D-ribitylamino)uracil (R00066, EC 2.5.1.9). Catalysed by riboflavin synthase: ribC (ABRG53_3983).
(8) Riboflavin <=> FMN. ATP + Riboflavin <=> ADP + FMN (R00549, EC 2.7.1.26). Catalysed by riboflavin kinase / FMN adenylyltransferase: ABRG53_1659.
(9) FMN <=> FAD. ATP + FMN <=> Diphosphate + FAD (R00161, EC 2.7.7.2). Catalysed by riboflavin kinase / FMN adenylyltransferase: ABRG53_1659.

## Reaction sequence 49 (genes listed for only part of it)
(1) Cob(II)yrinate a,c diamide <=> Adenosyl cobyrinate a,c diamide. 2 ATP + 2 Cob(II)yrinate a,c diamide + [Reduced NADPH---hemoprotein reductase] <=> 2 Triphosphate + 2 Adenosyl cobyrinate a,c diamide + [Oxidized NADPH---hemoprotein reductase] (R12184, EC 2.5.1.17). Catalysed by cob(I)alamin adenosyltransferase: ABRG53_2586; cob(I)alamin adenosyltransferase: ABRG53_1723, cobO (ABRG53_2833).
(2) Adenosyl cobyrinate a,c diamide <=> Adenosyl cobyrinate hexaamide. Adenosyl cobyrinate a,c diamide + 4 L-Glutamine + 4 ATP + 4 H2O <=> Adenosyl cobyrinate hexaamide + 4 L-Glutamate + 4 Orthophosphate + 4 ADP (R05225, EC 6.3.5.10). Catalysed by adenosylcobyric acid synthase: cobQ (ABRG53_2926).
(3) Adenosyl cobyrinate hexaamide <=> Adenosyl cobinamide. ATP + Adenosyl cobyrinate hexaamide + (R)-1-Aminopropan-2-ol <=> ADP + Orthophosphate + Adenosyl cobinamide (R07302, EC 6.3.1.10). Catalysed by adenosylcobinamide-phosphate synthase: cbiB (ABRG53_2925).
(4) Adenosyl cobinamide <=> Adenosyl cobinamide phosphate. Adenosyl cobinamide + ATP <=> Adenosyl cobinamide phosphate + ADP (R05221, EC 2.7.1.156). Catalysed by adenosylcobinamide kinase / adenosylcobinamide-phosphate guanylyltransferase: cobU (ABRG53_3683). Alternatively: Adenosyl cobinamide + GTP <=> Adenosyl cobinamide phosphate + GDP (R06558, EC 2.7.1.156). Catalysed by adenosylcobinamide kinase / adenosylcobinamide-phosphate guanylyltransferase: cobU.
Alternative to steps 3-4: Adenosyl cobyrinate hexaamide <=> Adenosyl cobinamide phosphate. Adenosyl cobyrinate hexaamide + D-1-Aminopropan-2-ol O-phosphate + ATP <=> Adenosyl cobinamide phosphate + ADP + Orthophosphate (R06529, EC 6.3.1.10). Catalysed by adenosylcobinamide-phosphate synthase: cbiB.
(5) Adenosyl cobinamide phosphate <=> Adenosine-GDP-cobinamide. Adenosyl cobinamide phosphate + GTP <=> Adenosine-GDP-cobinamide + Diphosphate (R05222, EC 2.7.7.62). Catalysed by adenosylcobinamide kinase / adenosylcobinamide-phosphate guanylyltransferase: cobU.
(6) New starting compound: Dimethylbenzimidazole <=> N1-(5-Phospho-alpha-D-ribosyl)-5,6-dimethylbenzimidazole. Reaction R04148. No gene is listed for this step.
(7) N1-(5-Phospho-alpha-D-ribosyl)-5,6-dimethylbenzimidazole <=> alpha-Ribazole. Reaction R04594. No gene is listed for this step.
(8) Adenosine-GDP-cobinamide + alpha-Ribazole <=> Cobamide coenzyme. Cobamide coenzyme + GMP <=> Adenosine-GDP-cobinamide + alpha-Ribazole (R05223, EC 2.7.8.26). Catalysed by adenosylcobinamide-GDP ribazoletransferase: cobS (ABRG53_1117).

## Reaction sequence 50 (genes listed for only part of it)
(1) Malonyl-[acyl-carrier protein] <=> Malonyl-[acp] methyl ester. Reaction R09543. No gene is listed for this step.
(2) Malonyl-[acp] methyl ester <=> 3-Ketoglutaryl-[acp] methyl ester. Malonyl-[acp] methyl ester + Malonyl-[acyl-carrier protein] <=> 3-Ketoglutaryl-[acp] methyl ester + CO2 + Acyl-carrier protein (R10115, EC 2.3.1.179). Catalysed by 3-oxoacyl-[acyl-carrier-protein] synthase II: ABRG53_1284, ABRG53_1627.
(3) 3-Ketoglutaryl-[acp] methyl ester <=> 3-Hydroxyglutaryl-[acp] methyl ester. 3-Ketoglutaryl-[acp] methyl ester + NADPH + H+ <=> 3-Hydroxyglutaryl-[acp] methyl ester + NADP+ (R10116, EC 1.1.1.100). Catalysed by 3-oxoacyl-[acyl-carrier protein] reductase: ABRG53_1635, fabG.
(4) 3-Hydroxyglutaryl-[acp] methyl ester <=> Enoylglutaryl-[acp] methyl ester. 3-Hydroxyglutaryl-[acp] methyl ester <=> Enoylglutaryl-[acp] methyl ester + H2O (R10117, EC 4.2.1.59). Catalysed by 3-hydroxyacyl-[acyl-carrier-protein] dehydratase: fabZ.
(5) Enoylglutaryl-[acp] methyl ester <=> Glutaryl-[acp] methyl ester. Enoylglutaryl-[acp] methyl ester + NADPH + H+ <=> Glutaryl-[acp] methyl ester + NADP+ (R10118, EC 1.3.1.10). Catalysed by enoyl-[acyl-carrier protein] reductase I: ABRG53_3833.
(6) Glutaryl-[acp] methyl ester <=> 3-Ketopimeloyl-[acp] methyl ester. Glutaryl-[acp] methyl ester + Malonyl-[acyl-carrier protein] <=> 3-Ketopimeloyl-[acp] methyl ester + CO2 + Acyl-carrier protein (R10119, EC 2.3.1.179). Catalysed by 3-oxoacyl-[acyl-carrier-protein] synthase II: ABRG53_1284, ABRG53_1627.
(7) 3-Ketopimeloyl-[acp] methyl ester <=> 3-Hydroxypimeloyl-[acp] methyl ester. 3-Ketopimeloyl-[acp] methyl ester + NADPH + H+ <=> 3-Hydroxypimeloyl-[acp] methyl ester + NADP+ (R10120, EC 1.1.1.100). Catalysed by 3-oxoacyl-[acyl-carrier protein] reductase: ABRG53_1635, fabG.
(8) 3-Hydroxypimeloyl-[acp] methyl ester <=> Enoylpimeloyl-[acp] methyl ester. 3-Hydroxypimeloyl-[acp] methyl ester <=> Enoylpimeloyl-[acp] methyl ester + H2O (R10121, EC 4.2.1.59). Catalysed by 3-hydroxyacyl-[acyl-carrier-protein] dehydratase: fabZ.
(9) Enoylpimeloyl-[acp] methyl ester <=> Pimeloyl-[acyl-carrier protein] methyl ester. Enoylpimeloyl-[acp] methyl ester + NADPH + H+ <=> Pimeloyl-[acyl-carrier protein] methyl ester + NADP+ (R10122, EC 1.3.1.10). Catalysed by enoyl-[acyl-carrier protein] reductase I: ABRG53_3833.
(10) Pimeloyl-[acyl-carrier protein] methyl ester <=> Pimeloyl-[acyl-carrier protein]. Reaction R09725. No gene is listed for this step.

## Reaction sequence 51 (genes listed for only part of it)
(1) L-Glutamyl-tRNA(Glu) <=> (S)-4-Amino-5-oxopentanoate. Reaction R04109 (hemA), as in step 2 of reaction sequence 7.
(2) (S)-4-Amino-5-oxopentanoate <=> 5-Aminolevulinate. Reaction R02272 (hemL), as in step 3 of reaction sequence 7.
(3) 5-Aminolevulinate <=> Porphobilinogen. Reaction R00036 (hemB), as in step 4 of reaction sequence 7.
(4) Porphobilinogen <=> Hydroxymethylbilane. Reaction R00084 (hemC), as in step 5 of reaction sequence 7.
(5) Hydroxymethylbilane <=> Uroporphyrinogen III. Reaction R03165 (hemD), as in step 6 of reaction sequence 7.
(6) Uroporphyrinogen III <=> Coproporphyrinogen III. Reaction R03197 (hemE), as in step 7 of reaction sequence 7.
(7) Coproporphyrinogen III <=> Coproporphyrin III. Coproporphyrinogen III + 3 Oxygen <=> Coproporphyrin III + 3 Hydrogen peroxide (R04178, EC 1.3.3.15). Catalysed by protoporphyrinogen/coproporphyrinogen III oxidase: hemG.
(8) Coproporphyrin III <=> Fe-coproporphyrin III. Fe-coproporphyrin III + 2 H+ <=> Coproporphyrin III + Fe2+ (R11329, EC 4.99.1.9). Catalysed by protoporphyrin/coproporphyrin ferrochelatase: hemH.
(9) Fe-coproporphyrin III <=> Heme. Reaction R11522. No gene is listed for this step.

## Reaction sequence 52 (genes listed for only part of it)
(1) L-Aspartate <=> 4-Phospho-L-aspartate. Reaction R00480 (lysC), as in step 1 of reaction sequence 10.
(2) 4-Phospho-L-aspartate <=> L-Aspartate 4-semialdehyde. Reaction R02291 (asd), as in step 2 of reaction sequence 10.
(3) L-Aspartate 4-semialdehyde <=> L-Homoserine. Reaction R01773 (thrA), as in step 3 of reaction sequence 15. Alternatively: Reaction R01775 (thrA), as in step 3 of reaction sequence 15.
(4) L-Homoserine <=> O-Succinyl-L-homoserine. Succinyl-CoA + L-Homoserine <=> CoA + O-Succinyl-L-homoserine (R01777, EC 2.3.1.46). Catalysed by homoserine O-acetyltransferase/O-succinyltransferase: metX (ABRG53_0405).
(5) O-Succinyl-L-homoserine <=> L-Cystathionine. Reaction R03260. No gene is listed for this step.
(6) From the product of step 3: L-Homoserine <=> O-Phospho-L-homoserine. Reaction R01771 (thrB), as in step 4 of reaction sequence 15.
(7) O-Phospho-L-homoserine <=> L-Cystathionine. Reaction R13363. No gene is listed for this step.
(8) L-Cystathionine <=> L-Homocysteine. Reaction R01286. No gene is listed for this step.
(9) L-Homocysteine <=> L-Methionine. 5-Methyltetrahydrofolate + L-Homocysteine <=> Tetrahydrofolate + L-Methionine (R00946, EC 2.1.1.13). Catalysed by 5-methyltetrahydrofolate--homocysteine methyltransferase: ABRG53_3941.

## Reaction sequence 53 (genes listed for only part of it)
(1) Phosphoenolpyruvate + D-Erythrose 4-phosphate <=> 2-Dehydro-3-deoxy-D-arabino-heptonate 7-phosphate. Phosphoenolpyruvate + D-Erythrose 4-phosphate + H2O <=> 2-Dehydro-3-deoxy-D-arabino-heptonate 7-phosphate + Orthophosphate (R01826, EC 2.5.1.54). Catalysed by 3-deoxy-7-phosphoheptulonate synthase: aroF (ABRG53_2247); 3-deoxy-7-phosphoheptulonate synthase: ccmA (ABRG53_0986).
(2) 2-Dehydro-3-deoxy-D-arabino-heptonate 7-phosphate <=> 3-Dehydroquinate. 2-Dehydro-3-deoxy-D-arabino-heptonate 7-phosphate <=> 3-Dehydroquinate + Orthophosphate (R03083, EC 4.2.3.4). Catalysed by 3-dehydroquinate synthase: aroB (ABRG53_1263).
(3) 3-Dehydroquinate <=> 3-Dehydroshikimate. 3-Dehydroquinate <=> 3-Dehydroshikimate + H2O (R03084, EC 4.2.1.10). Catalysed by 3-dehydroquinate dehydratase II: aroQ (ABRG53_0662).
(4) 3-Dehydroshikimate <=> Shikimate. Reaction R02413. No gene is listed for this step.
(5) Shikimate <=> Shikimate 3-phosphate. ATP + Shikimate <=> ADP + Shikimate 3-phosphate (R02412, EC 2.7.1.71). Catalysed by shikimate kinase: aroK (ABRG53_1838).
(6) Shikimate 3-phosphate <=> 5-O-(1-Carboxyvinyl)-3-phosphoshikimate. Phosphoenolpyruvate + Shikimate 3-phosphate <=> Orthophosphate + 5-O-(1-Carboxyvinyl)-3-phosphoshikimate (R03460, EC 2.5.1.19). Catalysed by 3-phosphoshikimate 1-carboxyvinyltransferase: aroA (ABRG53_1119).
(7) 5-O-(1-Carboxyvinyl)-3-phosphoshikimate <=> Chorismate. 5-O-(1-Carboxyvinyl)-3-phosphoshikimate <=> Chorismate + Orthophosphate (R01714, EC 4.2.3.5). Catalysed by chorismate synthase: aroC (ABRG53_1916).

## Reaction sequence 54
(1) L-Glutamine <=> Carbamoyl phosphate. Reaction R00575 (carB, carA), as in step 2 of reaction sequence 16.
(2) Carbamoyl phosphate <=> N-Carbamoyl-L-aspartate. Carbamoyl phosphate + L-Aspartate <=> Orthophosphate + N-Carbamoyl-L-aspartate (R01397, EC 2.1.3.2). Catalysed by aspartate carbamoyltransferase catalytic subunit: pyrB (ABRG53_0200).
(3) N-Carbamoyl-L-aspartate <=> (S)-Dihydroorotate. (S)-Dihydroorotate + H2O <=> N-Carbamoyl-L-aspartate (R01993, EC 3.5.2.3). Catalysed by dihydroorotase: pyrC (ABRG53_2202), pyrC (ABRG53_3180).
(4) (S)-Dihydroorotate <=> Orotate. (S)-Dihydroorotate + Quinone <=> Orotate + Hydroquinone (R01868, EC 1.3.5.2). Catalysed by dihydroorotate dehydrogenase: pyrD (ABRG53_2566).
(5) Orotate + 5-Phospho-alpha-D-ribose 1-diphosphate <=> Orotidine 5'-phosphate. Orotidine 5'-phosphate + Diphosphate <=> Orotate + 5-Phospho-alpha-D-ribose 1-diphosphate (R01870, EC 2.4.2.10). Catalysed by orotate phosphoribosyltransferase: pyrE (ABRG53_4089); uridine monophosphate synthetase: pyrE (ABRG53_1090).
(6) Orotidine 5'-phosphate <=> UMP. Orotidine 5'-phosphate <=> UMP + CO2 (R00965, EC 4.1.1.23). Catalysed by orotidine-5'-phosphate decarboxylase: pyrF (ABRG53_2362); uridine monophosphate synthetase: pyrE.

## Reaction sequence 55 (genes listed for only part of it)
(1) Sulfur-carrier protein <=> Adenylyl-[sulfur-carrier protein]. Reaction R07459. No gene is listed for this step.
(2) Adenylyl-[sulfur-carrier protein] <=> Thiocarboxy-[sulfur-carrier protein]. Reaction R07461. No gene is listed for this step.
(3) New starting compound: Glycine <=> Iminoglycine. Glycine + Oxygen <=> Iminoglycine + Hydrogen peroxide (R07463, EC 1.4.3.19). Catalysed by glycine oxidase: thiO (ABRG53_0829), ABRG53_0901.
(4) 1-Deoxy-D-xylulose 5-phosphate + Iminoglycine + Thiocarboxy-[sulfur-carrier protein] <=> 2-[(2R,5Z)-2-Carboxy-4-methylthiazol-5(2H)-ylidene]ethyl phosphate. 1-Deoxy-D-xylulose 5-phosphate + Iminoglycine + Thiocarboxy-[sulfur-carrier protein] <=> 2-[(2R,5Z)-2-Carboxy-4-methylthiazol-5(2H)-ylidene]ethyl phosphate + Sulfur-carrier protein + 2 H2O (R10247, EC 2.8.1.10). Catalysed by thiazole synthase: thiG (ABRG53_2836).
(5) 2-[(2R,5Z)-2-Carboxy-4-methylthiazol-5(2H)-ylidene]ethyl phosphate <=> 2-(2-Carboxy-4-methylthiazol-5-yl)ethyl phosphate. Reaction R09977. No gene is listed for this step.
(6) New starting compound: Aminoimidazole ribotide <=> 4-Amino-2-methyl-5-(phosphooxymethyl)pyrimidine. Aminoimidazole ribotide + S-Adenosyl-L-methionine <=> 4-Amino-2-methyl-5-(phosphooxymethyl)pyrimidine + 5'-Deoxyadenosine + L-Methionine + Formate + CO (R03472, EC 4.1.99.17). Catalysed by phosphomethylpyrimidine synthase: thiC (ABRG53_3680).
(7) 4-Amino-2-methyl-5-(phosphooxymethyl)pyrimidine <=> 4-Amino-5-hydroxymethyl-2-methylpyrimidine diphosphate. ATP + 4-Amino-2-methyl-5-(phosphooxymethyl)pyrimidine <=> ADP + 4-Amino-5-hydroxymethyl-2-methylpyrimidine diphosphate (R04509, EC 2.7.4.7). Catalysed by hydroxymethylpyrimidine/phosphomethylpyrimidine kinase: thiD (ABRG53_3902).
(8) 4-Amino-5-hydroxymethyl-2-methylpyrimidine diphosphate + 2-(2-Carboxy-4-methylthiazol-5-yl)ethyl phosphate <=> Thiamin monophosphate. 4-Amino-5-hydroxymethyl-2-methylpyrimidine diphosphate + 2-(2-Carboxy-4-methylthiazol-5-yl)ethyl phosphate <=> Thiamin monophosphate + Diphosphate + CO2 (R10712, EC 2.5.1.3). Catalysed by thiamine-phosphate pyrophosphorylase: ABRG53_1081.
(9) Thiamin monophosphate <=> Thiamin diphosphate. ATP + Thiamin monophosphate <=> ADP + Thiamin diphosphate (R00617, EC 2.7.4.16). Catalysed by thiamine-monophosphate kinase: thiL (ABRG53_2472).

## Reaction sequence 56 (genes listed for only part of it)
(1) ADP <=> dADP. Reaction R02017. No gene is listed for this step.
(2) dADP <=> dATP. ATP + dADP <=> ADP + dATP (R01137, EC 2.7.4.6). Catalysed by nucleoside-diphosphate kinase: ndk.
(3) New starting compound: GDP <=> dGDP. Reaction R02019. No gene is listed for this step.
(4) dGDP <=> dGTP. ATP + dGDP <=> ADP + dGTP (R01857, EC 2.7.4.6). Catalysed by nucleoside-diphosphate kinase: ndk.
(5) New starting compound: CDP <=> dCDP. Reaction R02024. No gene is listed for this step.
(6) dCDP <=> dCTP. ATP + dCDP <=> ADP + dCTP (R02326, EC 2.7.4.6). Catalysed by nucleoside-diphosphate kinase: ndk.
(7) New starting compound: UDP <=> dUDP. Reaction R02018. No gene is listed for this step.
(8) dUDP <=> dUTP. ATP + dUDP <=> ADP + dUTP (R02331, EC 2.7.4.6). Catalysed by nucleoside-diphosphate kinase: ndk.

## Reaction sequence 57 (genes listed for only part of it)
(1) Xanthine <=> Urate. Reaction R02103 or R02107. No gene is listed for this step.
(2) Urate <=> 5-Hydroxyisourate. Urate + NADH + H+ + Oxygen <=> 5-Hydroxyisourate + NAD+ + H2O (R09514, EC 1.14.13.113). Catalysed by FAD-dependent urate hydroxylase: ABRG53_c015.
(3) 5-Hydroxyisourate <=> 5-Hydroxy-2-oxo-4-ureido-2,5-dihydro-1H-imidazole-5-carboxylate. 5-Hydroxyisourate + H2O <=> 5-Hydroxy-2-oxo-4-ureido-2,5-dihydro-1H-imidazole-5-carboxylate (R06601, EC 3.5.2.17). Catalysed by 5-hydroxyisourate hydrolase: ABRG53_c020.
(4) 5-Hydroxy-2-oxo-4-ureido-2,5-dihydro-1H-imidazole-5-carboxylate <=> (S)-Allantoin. 5-Hydroxy-2-oxo-4-ureido-2,5-dihydro-1H-imidazole-5-carboxylate <=> (S)-Allantoin + CO2 (R06604, EC 4.1.1.97). Catalysed by 2-oxo-4-hydroxy-4-carboxy-5-ureidoimidazoline decarboxylase: uraD (ABRG53_c016).
(5) (S)-Allantoin <=> Allantoate. (S)-Allantoin + H2O <=> Allantoate (R02425, EC 3.5.2.5). Catalysed by allantoinase: ABRG53_c017.
(6) Allantoate <=> Urea. Reaction R02422. No gene is listed for this step.

## Reaction sequence 58 (genes listed for only part of it)
(1) AMP <=> IMP. Reaction R00181. No gene is listed for this step.
(2) IMP <=> Inosine. IMP + H2O <=> Inosine + Orthophosphate (R01126, EC 3.1.3.5). Catalysed by 5'/3'-nucleotidase: surE (ABRG53_0825), surE (ABRG53_2859); 5'-nucleotidase / UDP-sugar diphosphatase: ABRG53_4298.

Name of this pathway: Metabolic pathways - Pseudanabaena sp. ABRG5-3
KEGG pathway pser01100
